Anaplerotic Reactions in an organism or community that the file does not name
Subsystem of ModelinRefCondition_db4p (SystemsBioinformatics/cbmpy), a genome-scale metabolic model of an organism or community that the file does not name. It holds 3 reactions.
The model file names no subsystems; reactions are grouped by the subsystem or pathway that their identifiers have in BiGG, VMH, KEGG or MetaCyc, so a group may be only a fragment of its pathway.

1. phosphoenolpyruvate carboxylase (PPC), EC 4.1.1.31
   CO2 + H2O + Phosphoenolpyruvate → H+ + Phosphate + Oxaloacetate  (cytosol)

2. inorganic diphosphatase (PPA), EC 3.6.1.1
   H2O + Diphosphate → H+ + 2 Phosphate  (cytosol)

3. malic enzyme (NAD) (ME1), EC 1.1.1.38, 1.1.1.39
   NADP+ + L-Malate → CO2 + NADPH + Pyruvate  (cytosol)